C_acetobutylicum (DriesClose/Validation-PaRMMoSaHN): N10-formyl-tetrahydrofolate biosynthesis
Organism: an organism or community that the file does not name
14 reactions and 8 genes.

reaction | equation | compartment | EC | gene rule | PMID
5-Methyltetrahydrofolate:L-homocysteine S-methyltransferase | Homocysteine + 5-Methyltetrahydrofolate -> L-Methionine + Tetrahydrofolate | cytosol | 2.1.1.13 | BCPNCO_03130 | -
5,6,7,8-Tetrahydrofolate:NAD+ oxidoreductase | NAD + Tetrahydrofolate <-> H+ + NADH + Dihydrofolate | cytosol | 1.5.1.3, 1.5.1.4 | BCPNCO_02905 or BCPNCO_03100 or BCPNCO_07075 or BCPNCO_17505 | -
5,6,7,8-Tetrahydrofolate:NADP+ oxidoreductase | NADP + Tetrahydrofolate <-> H+ + NADPH + Dihydrofolate | cytosol | 1.5.1.3, 1.5.1.4 | BCPNCO_02905 or BCPNCO_03100 or BCPNCO_07075 or BCPNCO_17505 | -
Dihydrofolate:NAD+ oxidoreductase | NAD + Dihydrofolate <-> H+ + NADH + Folate | cytosol | 1.5.1.3, 1.5.1.4 | BCPNCO_02905 or BCPNCO_03100 or BCPNCO_07075 or BCPNCO_17505 | -
Dihydrofolate:NADP+ oxidoreductase | H+ + NADPH + Folate -> NADP + Dihydrofolate | cytosol | 1.5.1.3, 1.5.1.4 | BCPNCO_02905 or BCPNCO_03100 or BCPNCO_07075 or BCPNCO_17505 | -
5,6,7,8-tetrahydrofolate:NADP+ oxidoreductase | 2 H+ + 2 NADPH + Folate -> 2 NADP + Tetrahydrofolate | cytosol | 1.5.1.3, 1.5.1.4 | BCPNCO_02905 or BCPNCO_03100 or BCPNCO_07075 or BCPNCO_17505 | -
5,10-Methylenetetrahydrofolate:glycine hydroxymethyltransferase | H2O + Glycine + 5-10-Methylenetetrahydrofolate <-> L-Serine + Tetrahydrofolate | cytosol | 2.1.2.1 | BCPNCO_11595 | -
5,10-methylenetetrahydromethanopterin:glycine hydroxymethyltransferase | L-Serine + H4MPT -> H2O + Glycine + 5,10-Methylenetetrahydromethanopterin | cytosol | 2.1.2.1 | BCPNCO_11595 | - Closed in the default model.
TMDSf | 5-10-Methylenetetrahydrofolate + dUMP + FMNH2 <-> H+ + FMN + Tetrahydrofolate + dTMP | cytosol | 2.1.1.45 | BCPNCO_15345 | -
5,6,7,8-Tetrahydrofolate:NAD+ oxidoreductase | 2 H+ + 2 NADH + Folate -> 2 NAD + Tetrahydrofolate | cytosol | 1.5.1.3, 1.5.1.4 | BCPNCO_02905 or BCPNCO_03100 or BCPNCO_07075 or BCPNCO_17505 | -
5,10-methylenetetrahydrofolate:NADP+ oxidoreductase | NADP + 5-10-Methylenetetrahydrofolate <-> NADPH + 5-10-Methenyltetrahydrofolate | cytosol | 1.5.1.5 | BCPNCO_10700 | -
5,10-Methenyltetrahydrofolate 5-hydrolase(decyclizing) | H2O + 5-10-Methenyltetrahydrofolate <-> H+ + 10-Formyltetrahydrofolate | cytosol | 3.5.4.9 | BCPNCO_10700 | -
5,10-Methylenetetrahydrofolate:dUMP C-methyltransferase | 5-10-Methylenetetrahydrofolate + dUMP -> Dihydrofolate + dTMP | cytosol | 2.1.1.45 | BCPNCO_15345 | -
5-methyltetrahydropteroyltri-L-glutamate:L-selenohomocysteine Se-methyltransferase | 5-Methyltetrahydropteroyltri-L-glutamate + Selenohomocysteine <-> Tetrahydropteroyltri-L-glutamate + Selenomethionine | cytosol | 2.1.1.13 | BCPNCO_03130 | -